# Cardiolipin Biosynthesis CL(i-13:0/i-22:0/a-13:0/a-17:0)[rac] (SMP0490856)

Organism: Homo sapiens
Category: Metabolite Pathway / Metabolic

## Summary
Cardiolipin (CL) is an important component of the inner mitochondrial membrane where it constitutes about 20% of the total lipid composition. It is essential for the optimal function of numerous enzymes that are involved in mitochondrial energy metabolism (Wikipedia). Cardiolipin biosynthesis occurs mainly in the mitochondria, but there also exists an alternative synthesis route for CDP-diacylglycerol that takes place in the endoplasmic reticulum. This second route may supplement this pathway. All membrane-localized enzymes are coloured dark green in the image. First, dihydroxyacetone phosphate (or glycerone phosphate) from glycolysis is used by the cytosolic enzyme glycerol-3-phosphate dehydrogenase [NAD(+)] to synthesize sn-glycerol 3-phosphate. Second, the mitochondrial outer membrane enzyme glycerol-3-phosphate acyltransferase esterifies an acyl-group to the sn-1 position of sn-glycerol 3-phosphate to form 1-acyl-sn-glycerol 3-phosphate (lysophosphatidic acid or LPA). Third, the enzyme 1-acyl-sn-glycerol-3-phosphate acyltransferase converts LPA into phosphatidic acid (PA or 1,2-diacyl-sn-glycerol 3-phosphate) by esterifying an acyl-group to the sn-2 position of the glycerol backbone. PA is then transferred to the inner mitochondrial membrane to continue cardiolipin synthesis. Fourth, magnesium-dependent phosphatidate cytidylyltransferase catalyzes the conversion of PA into CDP-diacylglycerol. Fifth, CDP-diacylglycerol--glycerol-3-phosphate 3-phosphatidyltransferase synthesizes phosphatidylglycerophosphate (PGP). Sixth, phosphatidylglycerophosphatase and protein-tyrosine phosphatase dephosphorylates PGP to form phosphatidylglycerol (PG). Last, cardiolipin synthase catalyzes the synthesis of cardiolipin by transferring a phosphatidyl group from a second CDP-diacylglycerol to PG. It requires a divalent metal cation cofactor.

## Reactions among these elements
1. Dihydroxyacetone phosphate + NADH => Glycerol 3-phosphate + NAD; catalyst: Glycerol-3-phosphate dehydrogenase [NAD(+)], cytoplasmic (GPD1)
2. Isotridecanoyl-CoA + Glycerol 3-phosphate => Coenzyme A + LysoPA(i-13:0/0:0); catalyst: Glycerol-3-phosphate acyltransferase (GPAM)
3. LysoPA(i-13:0/0:0) + Isodocosanoyl-CoA => PA(i-13:0/i-22:0) + Coenzyme A; catalyst: 1-Acyl-sn-glycerol-3-phosphate acyltransferase epsilon (AGPAT5)
4. Cytidine triphosphate + PA(i-13:0/i-22:0) => Pyrophosphate + CDP-DG(i-13:0/i-22:0); catalyst: Phosphatidate cytidylyltransferase 2 (CDS2)
5. CDP-DG(i-13:0/i-22:0) + Glycerol 3-phosphate => PGP(i-13:0/i-22:0) + Cytidine monophosphate; catalyst: CDP-diacylglycerol--glycerol-3-phosphate 3-phosphatidyltransferase, mitochondrial (PGS1)

## Proteins
Glycerol-3-phosphate dehydrogenase [NAD(+)], cytoplasmic (GPD1, P21695); 1-Acyl-sn-glycerol-3-phosphate acyltransferase epsilon (AGPAT5, Q9NUQ2); Phosphatidate cytidylyltransferase 2 (CDS2, O95674); CDP-diacylglycerol--glycerol-3-phosphate 3-phosphatidyltransferase, mitochondrial (PGS1, Q32NB8); Phosphatidylglycerophosphatase and protein-tyrosine phosphatase 1 (PTPMT1, Q8WUK0); Cardiolipin synthase (CRLS1, Q9UJA2); Glycerol-3-phosphate acyltransferase

## Genes in the diagram
GPAM

## Metabolites
CDP-DG(a-13:0/a-17:0); CDP-DG(i-13:0/i-22:0); Coenzyme A; Cytidine monophosphate; Cytidine triphosphate; Dihydroxyacetone phosphate; Glycerol 3-phosphate; Hydrogen Ion; Isodocosanoyl-CoA; Isotridecanoyl-CoA; LysoPA(i-13:0/0:0); NAD; NADH; PA(i-13:0/i-22:0); PG(16:0/16:0); PGP(i-13:0/i-22:0); Phosphate; Pyrophosphate; Water

## References
PMID 16678169, PMID 21173190, PMID 22409430, PMID 16460752, PMID 24549054, PMID 7772607, PMID 14702039, PMID 17974005